One subsystem of pcyn (Chenmengpin/computational-biology), a genome-scale metabolic model of an organism or community that the file does not name: 12 reactions and 6 genes.

- ADP + Reducedthioredoxin → dADP + H2O + Oxidizedthioredoxin in the cytosol. ribonucleoside-diphosphatereductase(ADP) (EC 1.17.4.1), encoded by PCYB_132180 and PCYB_135090 and PCYB_082560 and PCYB_125790.
- ADP + glutaredoxin(reduced) → dADP + glutaredoxin(oxidized) + H2O in the cytosol. ribonucleoside-diphosphatereductase(ADP)(glutaredoxin), encoded by PCYB_132180 and PCYB_135090 and PCYB_082560 and PCYB_084290.
- ADP + plasmoredoxin,reduced → dADP + H2O + plasmoredoxin,oxidized in the cytosol. ribonucleoside-diphosphatereductase(ADP)(plasmoredoxin), encoded by PCYB_132180 and PCYB_135090 and PCYB_082560 and PCYB_084560.
- GDP + Reducedthioredoxin → dGDP + H2O + Oxidizedthioredoxin in the cytosol. ribonucleoside-diphosphatereductase(GDP) (EC 1.17.4.1), encoded by PCYB_132180 and PCYB_135090 and PCYB_082560 and PCYB_125790.
- GDP + glutaredoxin(reduced) → dGDP + glutaredoxin(oxidized) + H2O in the cytosol. ribonucleoside-diphosphatereductase(GDP)(glutaredoxin), encoded by PCYB_132180 and PCYB_135090 and PCYB_082560 and PCYB_084290.
- GDP + plasmoredoxin,reduced → dGDP + H2O + plasmoredoxin,oxidized in the cytosol. ribonucleoside-diphosphatereductase(GDP)(plasmoredoxin), encoded by PCYB_132180 and PCYB_135090 and PCYB_082560 and PCYB_084560.
- CDP + Reducedthioredoxin → dCDP + H2O + Oxidizedthioredoxin in the cytosol. ribonucleoside-diphosphatereductase(CDP) (EC 1.17.4.1), encoded by PCYB_132180 and PCYB_135090 and PCYB_082560 and PCYB_125790.
- CDP + glutaredoxin(reduced) → dCDP + glutaredoxin(oxidized) + H2O in the cytosol. ribonucleoside-diphosphatereductase(CDP)(glutaredoxin), encoded by PCYB_132180 and PCYB_135090 and PCYB_082560 and PCYB_084290.
- CDP + plasmoredoxin,reduced → dCDP + H2O + plasmoredoxin,oxidized in the cytosol. ribonucleoside-diphosphatereductase(CDP)(plasmoredoxin), encoded by PCYB_132180 and PCYB_135090 and PCYB_082560 and PCYB_084560.
- Reducedthioredoxin + UDP → dUDP + H2O + Oxidizedthioredoxin in the cytosol. ribonucleoside-diphosphatereductase(UDP) (EC 1.17.4.1), encoded by PCYB_132180 and PCYB_135090 and PCYB_082560 and PCYB_125790.
- glutaredoxin(reduced) + UDP → dUDP + glutaredoxin(oxidized) + H2O in the cytosol. ribonucleoside-diphosphatereductase(UDP)(glutaredoxin), encoded by PCYB_132180 and PCYB_135090 and PCYB_082560 and PCYB_084290.
- plasmoredoxin,reduced + UDP → dUDP + H2O + plasmoredoxin,oxidized in the cytosol. ribonucleoside-diphosphatereductase(UDP)(plasmoredoxin), encoded by PCYB_132180 and PCYB_135090 and PCYB_082560 and PCYB_084560.

Genes: PCYB_132180, PCYB_135090, PCYB_082560, PCYB_125790, PCYB_084290, PCYB_084560

Subsystem: Purine and Pyrimidine Biosynthesis;Pyrimidine metabolism;Redox Metabolism